One subsystem of Generated from BioCyc Pathway/Genome Database (SystemsBioinformatics/pub-data), a genome-scale metabolic model of Pseudomonas putida KT2440: 11 reactions and 13 genes.

1. BioC, EC 2.1.1.197
   a malonyl-[acp] + S-adenosyl-L-methionine => a malonyl-[acp] methyl ester + S-adenosyl-L-homocysteine  (CCO-CYTOSOL)
   Genes: PP_0365
   Note: BIOCYC: RXN-11475

2. 3-oxo-glutaryl-[acp] methyl ester synthase, EC 2.3.1.41, 2.3.1.179
   a malonyl-[acp] methyl ester + a malonyl-[acp] + H+ => a 3-oxoglutaryl-[acp] methyl ester + CO2 + a soluble [acyl-carrier protein]  (CCO-CYTOSOL)
   Genes: (PP_1916) or (PP_3303) or (PP_4175)
   Note: BIOCYC: RXN-11474

3. 3-oxo-glutaryl-[acp] methyl ester reductase, EC 1.1.1.100
   a 3-oxoglutaryl-[acp] methyl ester + NADPH + H+ => a (3R)-3-hydroxyglutaryl-[acp] methyl ester + NADP+  (CCO-CYTOSOL)
   Genes: (PP_1914) or (PP_2783) or (PP_2503) or (PP_2175) or (PP_0581)
   Note: BIOCYC: RXN-11476

4. RXN-11477, EC 4.2.1.59
   a (3R)-3-hydroxyglutaryl-[acp] methyl ester => an enoylglutaryl-[acp] methyl ester + H2O  (CCO-CYTOSOL)
   Genes: (PP_1602) or (PP_4174)
   Note: BIOCYC: RXN-11477

5. RXN-11478, EC 1.3.1.9
   an enoylglutaryl-[acp] methyl ester + NADH + H+ => a glutaryl-[acp] methyl ester + NAD+  (CCO-CYTOSOL)
   Note: BIOCYC: RXN-11478

6. RXN-11479, EC 2.3.1.41, 2.3.1.179
   a glutaryl-[acp] methyl ester + a malonyl-[acp] + H+ => a 3-oxopimeloyl-[acp] methyl ester + CO2 + a soluble [acyl-carrier protein]  (CCO-CYTOSOL)
   Genes: (PP_1916) or (PP_3303) or (PP_4175)
   Note: BIOCYC: RXN-11479

7. 3-oxo-pimeloyl-[acp] methyl ester reductase, EC 1.1.1.100
   a 3-oxopimeloyl-[acp] methyl ester + NADPH + H+ => a (3R)-3-hydroxypimeloyl-[acp] methyl ester + NADP+  (CCO-CYTOSOL)
   Genes: (PP_1914) or (PP_2783) or (PP_2503) or (PP_2175) or (PP_0581)
   Note: BIOCYC: RXN-11480

8. RXN-11481, EC 4.2.1.59
   a (3R)-3-hydroxypimeloyl-[acp] methyl ester => an enoylpimeloyl-[acp] methyl ester + H2O  (CCO-CYTOSOL)
   Genes: (PP_1602) or (PP_4174)
   Note: BIOCYC: RXN-11481

9. RXN-11482, EC 1.3.1.9
   an enoylpimeloyl-[acp] methyl ester + NADH + H+ => a pimeloyl-[acp] methyl ester + NAD+  (CCO-CYTOSOL)
   Note: BIOCYC: RXN-11482

10. BioH, EC 3.1.1.85
   a pimeloyl-[acp] methyl ester + H2O => a pimeloyl-[acp] + methanol + H+  (CCO-CYTOSOL)
   Genes: PP_0364
   Note: BIOCYC: RXN-11483

11. RXN-11484, EC 2.3.1.47
   a pimeloyl-[acp] + L-alanine + H+ => 8-amino-7-oxononanoate + CO2 + a soluble [acyl-carrier protein]  (CCO-CYTOSOL)
   Genes: PP_0363
   Note: BIOCYC: RXN-11484

Genes: PP_1916, PP_3303, PP_4175, PP_1602, PP_4174, PP_1914, PP_2783, PP_2503, PP_2175, PP_0581, PP_0365, PP_0364, PP_0363

Subsystem: PWY-6519, BIOTIN-BIOSYNTHESIS-PWY